Arginine and proline metabolism in Streptococcus pneumoniae GA52612
Subsystem of AGORA2 Streptococcus pneumoniae GA52612, a genome-scale metabolic model of Streptococcus pneumoniae GA52612, version 2.01. It holds 13 reactions and 9 genes.

1. 5-deoxyadenosine nuclosidase
   5-Deoxyadenosine + Water -> 5-deoxyribose + Adenine  (cytosol)

2. Adenosylmethionine Decarboxylase, EC 4.1.1.50
   S-Adenosyl-L-methionine + proton -> S-Adenosylmethioninamine + Carbon dioxide  (cytosol)
   Rhea 15984; KEGG R00178; MetaNetX MNXR95455

3. Arginine deiminase, EC 3.5.3.6
   L-arginine + Water -> L-citrulline + Ammonium  (cytosol)
   Genes: CN19_RS13045
   MetaNetX MNXR81722

4. arginine decarboxylase, EC 4.1.1.19
   L-arginine + proton -> agmatinium(2+) + Carbon dioxide  (cytosol)
   Genes: CN19_RS07165
   MetaNetX MNXR778

5. Agmantine deiminase, EC 3.5.3.12
   agmatinium(2+) + Water -> N-Carbamoylputrescine + Ammonium  (cytosol)
   Genes: CN19_RS07195
   MetaNetX MNXR81576

6. Carbamate kinase, EC 2.7.2.2
   ATP + Carbon dioxide + Ammonium <-> ADP + Carbamoyl phosphate + 2 proton  (cytosol)
   Genes: CN19_RS13055
   MetaNetX MNXR81878

7. L-Erythro-4-Hydroxyglutamate:2-Oxoglutarate Aminotransferase, EC 2.6.1.1
   2-Oxoglutarate + erythro-4-hydroxy-L-glutamate(1-) -> 4-hydroxy-2-oxoglutarate(2-) + L-glutamate  (cytosol)
   Genes: CN19_RS09315
   MetaNetX MNXR33771

8. glutamate 5-kinase, EC 2.7.2.11
   ATP + L-glutamate -> ADP + L-Glutamate 5-phosphate  (cytosol)
   Genes: 760858.3.856.peg
   MetaNetX MNXR32778

9. Glutamate-5-semialdehyde dehydrogenase, reversible, EC 1.2.1.41
   L-Glutamate 5-phosphate + proton + Nicotinamide adenine dinucleotide phosphate - reduced <-> L-Glutamate 5-semialdehyde + Nicotinamide adenine dinucleotide phosphate + hydrogenphosphate  (cytosol)
   Genes: 760858.3.857.peg
   MetaNetX MNXR2454

10. methylthioadenosine nucleosidase, EC 3.2.2.16
   5-Methylthioadenosine + Water -> 5-Methylthio-D-ribose + Adenine  (cytosol)
   Genes: CN19_RS07510 and CN19_RS07510
   MetaNetX MNXR3638

11. ornithine transaminase, EC 2.6.1.13
   2-Oxoglutarate + Ornithine -> L-Glutamate 5-semialdehyde + L-glutamate  (cytosol)
   MetaNetX MNXR32050

12. L-ProlineNADP+ 5-oxidoreductase, EC 1.5.1.2
   Nicotinamide adenine dinucleotide phosphate + L-proline <-> 1-Pyrroline-5-carboxylate + 2 proton + Nicotinamide adenine dinucleotide phosphate - reduced  (cytosol)
   Genes: CN19_RS07255
   MetaNetX MNXR7299

13. L-ProlineNAD+ 5-Oxidoreductase, EC 1.5.1.2, 1.5.99.8
   Nicotinamide adenine dinucleotide + L-proline -> 1-Pyrroline-5-carboxylate + 2 proton + Nicotinamide adenine dinucleotide - reduced  (cytosol)
   Genes: CN19_RS07255
   Rhea 14108; KEGG R01248; MetaNetX MNXR102303